Nucleotide Salvage Pathway in Achromobacter xylosoxidans
Subsystem of Achromobacter xylosoxidans GCA_001275865.1 (cristalzucsd/Achromobacter_xylosoxidans), a genome-scale metabolic model of Achromobacter xylosoxidans. It holds 126 reactions and 59 genes.
The model file names no subsystems; reactions are grouped by the subsystem or pathway that their identifiers have in BiGG, VMH, KEGG or MetaCyc, so a group may be only a fragment of its pathway.

- GDP + H2O → H+ + Phosphate + GMP in the cytoplasm. Nucleoside diphosphatase  GDP (EC 3.6.1.6, 3.6.1.5, 3.6.1.42), no gene assigned.
- GMP + H2O → Phosphate + Guanosine in the cytoplasm. 5'-nucleotidase (GMP) (EC 3.1.3.5), encoded by G_KOQ36472__46__1 [KOQ36472.1] or G_KOQ42654__46__1 [KOQ42654.1].
- ATP + Guanosine → H+ + ADP + GMP in the cytoplasm. Guanosine kinase (EC 2.7.1.73), no gene assigned.
- ATP + GMP ⇌ ADP + GDP in the cytoplasm. Guanylate kinase (GMP:ATP) (EC 2.7.4.8), encoded by G_KOQ48024__46__1 [KOQ48024.1].
- H2O + UDP → H+ + UMP + Phosphate in the cytoplasm. Nucleoside diphosphatase  UDP (EC 3.6.1.6, 3.6.1.5, 3.1.3.2, 3.6.1.9), encoded by G_KOQ42610__46__1 [KOQ42610.1] or G_KOQ50721__46__1 [KOQ50721.1].
- UMP + H2O → Phosphate + Uridine in the cytoplasm. 5'-nucleotidase (UMP) (EC 3.1.3.5), encoded by G_KOQ36472__46__1 [KOQ36472.1] or G_KOQ42654__46__1 [KOQ42654.1].
- Phosphate + Uridine ⇌ Alpha-D-Ribose 1-phosphate + Uracil in the cytoplasm. Pyrimidine-nucleoside phosphorylase (uracil) (EC 2.4.2.3, 2.4.2.2), no gene assigned.
- Phosphate + Adenosine ⇌ Alpha-D-Ribose 1-phosphate + Adenine in the cytoplasm. Purine-nucleoside phosphorylase (Adenosine) (EC 2.4.2.1), no gene assigned.
- Phosphate + Deoxyadenosine ⇌ 2-Deoxy-D-ribose 1-phosphate + Adenine in the cytoplasm. Purine-nucleoside phosphorylase (Deoxyadenosine) (EC 2.4.2.1), no gene assigned.
- Deoxyuridine + Phosphate ⇌ 2-Deoxy-D-ribose 1-phosphate + Uracil in the cytoplasm. Deoxyuridine phosphorylase (EC 2.4.2.3, 2.4.2.1, 2.4.2.4, 2.4.2.2), no gene assigned.
- Phosphate + Thymidine ⇌ 2-Deoxy-D-ribose 1-phosphate + Thymine in the cytoplasm. Thymidine phosphorylase (EC 2.4.2.4, 2.4.2.2), no gene assigned.
- Uracil + 5-Phospho-alpha-D-ribose 1-diphosphate → UMP + Diphosphate in the cytoplasm. Uracil phosphoribosyltransferase (EC 2.4.2.9), encoded by G_KOQ44937__46__1 [KOQ44937.1].
- UMP + ATP ⇌ ADP + UDP in the cytoplasm. UMP kinase (EC 2.7.4.4, 2.7.4.22, 2.7.4.14), encoded by G_KOQ50714__46__1 [KOQ50714.1].
- NAD+ + 5,6-dihydrouracil ⇌ H+ + Uracil + NADH in the cytoplasm. Dihydrouracil dehydrogenase (NAD) (EC 1.3.1.1), encoded by G_KOQ42075__46__1 [KOQ42075.1].
- H+ + O2 + Uracil + NADH → Ureidoacrylate peracid + NAD+ in the cytoplasm. Pyrimidine oxygenase, encoded by G_KOQ37809__46__1 [KOQ37809.1].
- 5-Phospho-alpha-D-ribose 1-diphosphate + Adenine → Diphosphate + AMP in the cytoplasm. Adenine phosphoribosyltransferase (EC 2.4.2.8, 2.4.2.7), encoded by G_KOQ39795__46__1 [KOQ39795.1].
- H+ + H2O + Adenine → Ammonium + Hypoxanthine in the cytoplasm. Adenine deaminase (EC 3.5.4.2), no gene assigned.
- 5-Phospho-alpha-D-ribose 1-diphosphate + Hypoxanthine → IMP + Diphosphate in the cytoplasm. Hypoxanthine phosphoribosyltransferase (Hypoxanthine) (EC 2.4.2.8), no gene assigned.
- IMP + H2O → Phosphate + Inosine in the cytoplasm. 5'-nucleotidase (IMP) (EC 3.1.3.5, 3.1.3.99), encoded by G_KOQ36472__46__1 [KOQ36472.1] or G_KOQ42654__46__1 [KOQ42654.1].
- Phosphate + Inosine ⇌ Alpha-D-Ribose 1-phosphate + Hypoxanthine in the cytoplasm. Purine-nucleoside phosphorylase (Inosine) (EC 2.4.2.15, 2.4.2.1), no gene assigned.
- NAD+ + H2O + Hypoxanthine → H+ + Xanthine + NADH in the cytoplasm. Hypoxanthine dehydrogenase (EC 1.17.1.4), encoded by G_KOQ40347__46__1 [KOQ40347.1].
- Xanthine + 5-Phospho-alpha-D-ribose 1-diphosphate → Diphosphate + Xanthosine 5'-phosphate in the cytoplasm. Xanthine phosphoribosyltransferase (EC 2.4.2.8, 2.4.2.22), encoded by G_KOQ49918__46__1 [KOQ49918.1].
- Xanthosine 5'-phosphate + H2O → Xanthosine + Phosphate in the cytoplasm. 5'-nucleotidase (XMP) (EC 3.1.3.5), encoded by G_KOQ36472__46__1 [KOQ36472.1] or G_KOQ42654__46__1 [KOQ42654.1].
- Xanthine + NAD+ + H2O → H+ + NADH + Urate in the cytoplasm. Xanthine dehydrogenase (EC 1.17.1.4), encoded by G_KOQ40347__46__1 [KOQ40347.1].
- ATP + Inosine → H+ + IMP + ADP in the cytoplasm. Insosine kinase (EC 2.7.1.73), no gene assigned.
- ATP + Uridine → H+ + UMP + ADP in the cytoplasm. Uridine kinase  ATPUridine (EC 2.7.1.48, 2.7.1.213), no gene assigned.
- H2O + GTP → Inorganic triphosphate + Guanosine in the cytoplasm. Nucleoside triphosphate tripolyhydrolase, encoded by G_KOQ49526__46__1 [KOQ49526.1].
- ADP + Reduced thioredoxin → DADP + Oxidized thioredoxin + H2O in the cytoplasm. Ribonucleoside-diphosphate reductase (ADP) (EC 1.17.4.1), encoded by G_KOQ49175__46__1 [KOQ49175.1] and G_KOQ49176__46__1 [KOQ49176.1].
- DADP + ATP ⇌ ADP + DATP in the cytoplasm. Nucleoside-diphosphate kinase (ATP:dADP) (EC 2.7.4.6), encoded by G_KOQ49933__46__1 [KOQ49933.1].
- H+ + DATP + H2O → Ammonium + DITP(4-) in the cytoplasm. DATP amine hydrolysis (spontaneous), spontaneous (no gene).
- DITP(4-) + H2O → H+ + DIMP C10H12N4O7P + Diphosphate in the cytoplasm. Nucleoside triphosphate pyrophosphorylase (ditp) (EC 3.6.1.66, 3.6.1.-), encoded by G_KOQ49971__46__1 [KOQ49971.1].
- DIMP C10H12N4O7P + H2O → Phosphate + Deoxyinosine in the cytoplasm. 5'-nucleotidase (dIMP), encoded by G_KOQ42654__46__1 [KOQ42654.1].
- DATP + H2O → H+ + Diphosphate + DAMP in the cytoplasm. Nucleoside triphosphate pyrophosphorylase (datp) (EC 3.6.1.19, 3.6.1.9), encoded by G_KOQ50721__46__1 [KOQ50721.1].
- H2O + DAMP → Phosphate + Deoxyadenosine in the cytoplasm. 5'-nucleotidase (dAMP) (EC 3.1.3.5, 3.1.3.89), encoded by G_KOQ42654__46__1 [KOQ42654.1].
- H+ + Deoxyadenosine + H2O → Ammonium + Deoxyinosine in the cytoplasm. Deoxyadenosine deaminase (EC 3.5.4.4), encoded by G_KOQ37993__46__1 [KOQ37993.1].
- ATP + DAMP ⇌ DADP + ADP in the cytoplasm. Deoxyadenylate kinase (EC 2.7.4.11, 2.7.4.13, 2.7.4.3), encoded by G_KOQ45933__46__1 [KOQ45933.1].
- Reduced thioredoxin + UDP → DUDP + Oxidized thioredoxin + H2O in the cytoplasm. Ribonucleoside-diphosphate reductase (UDP) (EC 1.17.4.1), encoded by G_KOQ49175__46__1 [KOQ49175.1] and G_KOQ49176__46__1 [KOQ49176.1].
- DUDP + ATP ⇌ DUTP + ADP in the cytoplasm. Nucleoside-diphosphate kinase (ATP:dUDP) (EC 2.7.4.6), encoded by G_KOQ49933__46__1 [KOQ49933.1].
- DUTP + H2O → H+ + Diphosphate + DUMP in the cytoplasm. DUTP diphosphatase (EC 3.6.1.-, 3.6.1.23, 3.6.1.9), encoded by G_KOQ37944__46__1 [KOQ37944.1] or G_KOQ50721__46__1 [KOQ50721.1].
- 5,10-Methylenetetrahydrofolate + DUMP → DTMP + 7,8-Dihydrofolate in the cytoplasm. Thymidylate synthase (EC 2.1.1.45), encoded by G_KOQ38063__46__1 [KOQ38063.1].
- DTMP + H2O → Phosphate + Thymidine in the cytoplasm. 5'-nucleotidase (dTMP) (EC 3.1.3.35, 3.1.3.89, 3.1.3.5), encoded by G_KOQ42654__46__1 [KOQ42654.1].
- Thymidine + ATP → H+ + ADP + DTMP in the cytoplasm. Thymidine kinase (ATP:thymidine) (EC 2.7.1.145, 2.7.1.21), encoded by G_KOQ51631__46__1 [KOQ51631.1] or G_KOQ39030__46__1 [KOQ39030.1].
- ATP + DTMP ⇌ ADP + DTDP in the cytoplasm. DTMP kinase (EC 2.7.4.13, 2.7.4.12, 2.7.4.9), encoded by G_KOQ38755__46__1 [KOQ38755.1].
- ATP + DTDP ⇌ ADP + DTTP in the cytoplasm. Nucleoside-diphosphate kinase (ATP:dTDP) (EC 2.7.4.6), encoded by G_KOQ49933__46__1 [KOQ49933.1].
- DTTP + H2O → H+ + DTMP + Diphosphate in the cytoplasm. Nucleoside triphosphate pyrophosphorylase (dttp) (EC 3.6.1.19, 3.6.1.9), encoded by G_KOQ50721__46__1 [KOQ50721.1].
- Phosphoenolpyruvate + H+ + DTDP → DTTP + Pyruvate in the cytoplasm. RE2954, encoded by G_KOQ47274__46__1 [KOQ47274.1].
- H2O + DUMP → Deoxyuridine + Phosphate in the cytoplasm. 5'-nucleotidase (dUMP) (EC 3.1.3.5, 3.1.3.89), encoded by G_KOQ36472__46__1 [KOQ36472.1] or G_KOQ42654__46__1 [KOQ42654.1].
- Deoxyuridine + ATP → H+ + ADP + DUMP in the cytoplasm. Deoxyuridine kinase (ATP:Deoxyuridine) (EC 2.7.1.145, 2.7.1.21), encoded by G_KOQ46612__46__1 [KOQ46612.1].
- H2O + CMP → Cytidine + Phosphate in the cytoplasm. 5'-nucleotidase (CMP) (EC 3.1.3.5, 3.1.3.91), encoded by G_KOQ42654__46__1 [KOQ42654.1].
- Cytidine + GTP → H+ + GDP + CMP in the cytoplasm. Cytidine kinase (GTP) (EC 2.7.1.48, 2.7.1.213), encoded by G_KOQ44078__46__1 [KOQ44078.1].
- Cytidine + ATP → H+ + ADP + CMP in the cytoplasm. ATP:cytidine 5'-phosphotransferase (EC 2.7.1.48, 2.7.1.213), no gene assigned.
- H2O + AMP → Phosphate + Adenosine in the cytoplasm. 5'-nucleotidase (AMP) (EC 3.1.3.5), encoded by G_KOQ36472__46__1 [KOQ36472.1] or G_KOQ42654__46__1 [KOQ42654.1].
- ATP + Adenosine → H+ + ADP + AMP in the cytoplasm. Adenosine kinase (EC 2.7.1.74, 2.7.1.20), encoded by G_KOQ45933__46__1 [KOQ45933.1].
- H+ + Adenosine + H2O → Ammonium + Inosine in the cytoplasm. Adenosine deaminase (EC 3.5.4.4), encoded by G_KOQ37993__46__1 [KOQ37993.1].
- ATP + AMP ⇌ 2 ADP in the cytoplasm. Adenylate kinase (EC 2.7.4.3), encoded by G_KOQ45933__46__1 [KOQ45933.1].
- ATP + UDP ⇌ ADP + UTP in the cytoplasm. Nucleoside-diphosphate kinase (ATP:UDP) (EC 2.7.4.6), encoded by G_KOQ49933__46__1 [KOQ49933.1].
- 2 Flavodoxin reduced + 2 H+ + UTP → DUTP + H2O + 2 Flavodoxin semi oxidized in the cytoplasm. Ribonucleoside-triphosphate reductase (UTP) (flavodoxin), encoded by G_KOQ42073__46__1 [KOQ42073.1].
- UTP + H2O → H+ + UMP + Diphosphate in the cytoplasm. Nucleoside triphosphate pyrophosphorylase (utp) (EC 3.6.1.8, 3.6.1.9), encoded by G_KOQ50721__46__1 [KOQ50721.1].
- ATP + GDP ⇌ ADP + GTP in the cytoplasm. Nucleoside-diphosphate kinase (ATP:GDP) (EC 2.7.4.6), encoded by G_KOQ49933__46__1 [KOQ49933.1].
- ADPribose + H2O → Alpha-D-Ribose 5-phosphate + 2 H+ + AMP in the cytoplasm. ADPribose diphosphatase (EC 3.6.1.13), encoded by G_KOQ48734__46__1 [KOQ48734.1] or G_KOQ36134__46__1 [KOQ36134.1].
- H2O + AMP → Alpha-D-Ribose 5-phosphate + Adenine in the cytoplasm. AMP nucleosidase (EC 3.2.2.4), encoded by G_KOQ49985__46__1 [KOQ49985.1].
- H+ + H2O + Cytosine → Ammonium + Uracil in the cytoplasm. Cytosine deaminase (EC 3.5.4.1), encoded by G_KOQ49223__46__1 [KOQ49223.1] or G_KOQ49223__46__1 [KOQ49223.1] or G_KOQ51194__46__1 [KOQ51194.1].
- H2O + P1,P5-Bis(5'-adenosyl) pentaphosphate → 2 H+ + ADP + ATP in the cytoplasm. Ap5A hydrolase (EC 3.6.1.61), encoded by G_KOQ42683__46__1 [KOQ42683.1].
- ATP → Diphosphate + CAMP in the cytoplasm. Adenylate cyclase (EC 4.6.1.1), encoded by G_KOQ39028__46__1 [KOQ39028.1] or G_KOQ39028__46__1 [KOQ39028.1] or G_KOQ49571__46__1 [KOQ49571.1].
- H2O + CAMP → H+ + AMP in the cytoplasm. 3',5'-cyclic-nucleotide phosphodiesterase (EC 3.1.4.53, 3.1.4.17), encoded by G_KOQ41214__46__1 [KOQ41214.1] or G_KOQ51011__46__1 [KOQ51011.1].
- H2O + GTP → H+ + Phosphate + GDP in the cytoplasm. Nucleoside-triphosphatase (GTP) (EC 3.6.1.5, 3.6.5.5, 3.6.1.15, 3.6.5.3, 3.6.5.1, 3.6.5.2, 3.6.5.6, 3.6.5.4), encoded by G_KOQ49392__46__1 [KOQ49392.1] or G_KOQ41669__46__1 [KOQ41669.1] or G_KOQ47633__46__1 [KOQ47633.1] or G_KOQ49923__46__1 [KOQ49923.1].
- GTP + AMP ⇌ ADP + GDP in the cytoplasm. Adentylate kinase (GTP) (EC 2.7.4.10, 2.7.4.4), encoded by G_KOQ45933__46__1 [KOQ45933.1].
- P1,P4-Bis(5'-guanosyl) tetraphosphate + H2O → 2 H+ + 2 GDP in the cytoplasm. Gp4G hydrolase, encoded by G_KOQ42683__46__1 [KOQ42683.1].
- ATP + CMP ⇌ ADP + CDP in the cytoplasm. Cytidylate kinase (CMP) (EC 2.7.4.25, 2.7.4.14), encoded by G_KOQ47085__46__1 [KOQ47085.1].
- H2O + CDP → H+ + Phosphate + CMP in the cytoplasm. CDP phosphohydrolase (EC 3.6.1.6, 3.6.1.5), no gene assigned.
- Reduced thioredoxin + CDP → Oxidized thioredoxin + H2O + DCDP in the cytoplasm. Ribonucleoside-diphosphate reductase (CDP) (EC 1.17.4.1), encoded by G_KOQ49175__46__1 [KOQ49175.1] and G_KOQ49176__46__1 [KOQ49176.1].
- ATP + DCDP ⇌ ADP + DCTP in the cytoplasm. Nucleoside-diphosphate kinase (ATP:dCDP) (EC 2.7.4.6), encoded by G_KOQ49933__46__1 [KOQ49933.1].
- H+ + DCTP + H2O → DUTP + Ammonium in the cytoplasm. DCTP deaminase (EC 3.5.4.13), encoded by G_KOQ49119__46__1 [KOQ49119.1].
- DCTP + H2O → H+ + Diphosphate + DCMP in the cytoplasm. Nucleoside triphosphate pyrophosphorylase (dctp) (EC 3.6.1.9, 3.6.1.12, 3.6.1.65), encoded by G_KOQ50721__46__1 [KOQ50721.1].
- ATP + DCMP ⇌ ADP + DCDP in the cytoplasm. Cytidylate kinase (dCMP) (EC 2.7.4.13, 2.7.4.14, 2.7.4.25), encoded by G_KOQ47085__46__1 [KOQ47085.1].
- DCMP + H2O → Phosphate + Deoxycytidine in the cytoplasm. 5'-nucleotidase (dCMP) (EC 3.1.3.5, 3.1.3.89), encoded by G_KOQ36472__46__1 [KOQ36472.1] or G_KOQ42654__46__1 [KOQ42654.1].
- ATP + CDP ⇌ CTP + ADP in the cytoplasm. Nucleoside-diphosphate kinase (ATP:CDP) (EC 2.7.4.6), encoded by G_KOQ49933__46__1 [KOQ49933.1].
- CTP + H2O → H+ + Phosphate + CDP in the cytoplasm. Nucleoside-triphosphatase (CTP) (EC 3.6.1.5, 3.6.1.15), encoded by G_KOQ49392__46__1 [KOQ49392.1].
- Glutaredoxin (reduced) + CDP → H2O + DCDP + Glutaredoxin (oxidized) in the cytoplasm. Ribonucleoside-diphosphate reductase (CDP) (glutaredoxin), encoded by G_KOQ49175__46__1 [KOQ49175.1].
- Phosphoenolpyruvate + H+ + CDP → CTP + Pyruvate in the cytoplasm. Pyruvate kinase(4) (EC 2.7.1.40), encoded by G_KOQ47274__46__1 [KOQ47274.1].
- 2 Flavodoxin reduced + 2 H+ + CTP → DCTP + H2O + 2 Flavodoxin semi oxidized in the cytoplasm. Ribonucleoside-triphosphate reductase (CTP) (flavodoxin), encoded by G_KOQ42073__46__1 [KOQ42073.1].
- CTP + H2O → H+ + Diphosphate + CMP in the cytoplasm. Nucleoside triphosphate pyrophosphorylase (ctp) (EC 3.6.1.8, 3.6.1.9, 3.6.1.65), encoded by G_KOQ50721__46__1 [KOQ50721.1].
- H2O + DGMP → Deoxyguanosine + Phosphate in the periplasm. 5'-nucleotidase (dGMP) (EC 3.1.3.5, 3.1.3.89), encoded by G_KOQ36472__46__1 [KOQ36472.1] or G_KOQ42654__46__1 [KOQ42654.1].
- Glutaredoxin (reduced) + UDP → DUDP + H2O + Glutaredoxin (oxidized) in the cytoplasm. Ribonucleoside-diphosphate reductase (UDP) (glutaredoxin), encoded by G_KOQ49175__46__1 [KOQ49175.1].
- ADP + Glutaredoxin (reduced) → DADP + H2O + Glutaredoxin (oxidized) in the cytoplasm. Ribonucleoside-diphosphate reductase (ADP) (glutaredoxin), encoded by (G_KOQ49176__46__1 [KOQ49176.1] and G_KOQ49175__46__1 [KOQ49175.1]) or (G_KOQ43727__46__1 [KOQ43727.1] and G_KOQ43725__46__1 [KOQ43725.1]).
- Glutaredoxin (reduced) + GDP → DGDP + H2O + Glutaredoxin (oxidized) in the cytoplasm. Ribonucleoside-diphosphate reductase (GDP) (glutaredoxin), encoded by (G_KOQ49176__46__1 [KOQ49176.1] and G_KOQ49175__46__1 [KOQ49175.1]) or (G_KOQ43727__46__1 [KOQ43727.1] and G_KOQ43725__46__1 [KOQ43725.1]).
- DGDP + ATP ⇌ ADP + DGTP in the cytoplasm. Nucleoside-diphosphate kinase (ATP:dGDP) (EC 2.7.4.6), encoded by G_KOQ49933__46__1 [KOQ49933.1].
- H2O + DGTP → Inorganic triphosphate + Deoxyguanosine in the cytoplasm. Nucleoside triphosphate tripolyhydrolase (EC 3.1.5.1), encoded by G_KOQ49526__46__1 [KOQ49526.1].
- H2O + DGTP → H+ + Diphosphate + DGMP in the cytoplasm. Nucleoside triphosphate pyrophosphorylase (dgtp) (EC 3.6.1.-, 3.6.1.19, 3.6.1.9), encoded by G_KOQ50721__46__1 [KOQ50721.1].
- DGMP + H2O → Phosphate + Deoxyguanosine in the cytoplasm. 5'-nucleotidase (dGMP) (EC 3.1.3.5, 3.1.3.89), encoded by G_KOQ36472__46__1 [KOQ36472.1] or G_KOQ42654__46__1 [KOQ42654.1].
- ATP + DGMP ⇌ ADP + DGDP in the cytoplasm. Deoxyguanylate kinase (dGMP:ATP) (EC 2.7.4.13, 2.7.4.12, 2.7.4.8), encoded by G_KOQ48024__46__1 [KOQ48024.1].
- GTP → Diphosphate + 3',5'-Cyclic GMP in the cytoplasm. Guanylate cyclase (EC 4.6.1.2, 4.6.1.1), encoded by G_KOQ39028__46__1 [KOQ39028.1] or G_KOQ39028__46__1 [KOQ39028.1] or G_KOQ49571__46__1 [KOQ49571.1].
- H2O + 3',5'-Cyclic GMP → H+ + GMP in the cytoplasm. 3',5'-cyclic-nucleotide phosphodiesterase (EC 3.1.4.35, 3.1.4.17), encoded by G_KOQ41214__46__1 [KOQ41214.1] or G_KOQ51011__46__1 [KOQ51011.1].
- H+ + ATP + H2O → Ammonium + ITP in the cytoplasm. ATP amine hydrolysis (spontaneous) (EC 3.5.4.17, 3.5.4.18), spontaneous (no gene).
- ITP + AMP ⇌ ADP + IDP in the cytoplasm. Adentylate kinase (ITP), encoded by G_KOQ45933__46__1 [KOQ45933.1].
- H2O + ITP → H+ + Phosphate + IDP in the cytoplasm. Nucleoside-triphosphatase (ITP) (EC 3.6.1.5), encoded by G_KOQ49392__46__1 [KOQ49392.1].
- H2O + ITP → H+ + IMP + Diphosphate in the cytoplasm. Nucleoside triphosphate pyrophosphorylase (itp) (EC 3.6.1.8, 3.6.1.-, 3.6.1.9), encoded by G_KOQ50721__46__1 [KOQ50721.1].
- H2O + Xanthosine 5'-phosphate → Xanthosine + Phosphate in the periplasm. 5'-nucleotidase (XMP) (EC 3.1.3.5), encoded by G_KOQ36472__46__1 [KOQ36472.1] or G_KOQ42654__46__1 [KOQ42654.1].
- DUMP + H2O → Deoxyuridine + Phosphate in the periplasm. 5'-nucleotidase (dUMP) (EC 3.1.3.5, 3.1.3.89), encoded by G_KOQ36472__46__1 [KOQ36472.1] or G_KOQ42654__46__1 [KOQ42654.1].
- H2O + UMP → Uridine + Phosphate in the periplasm. 5'-nucleotidase (UMP) (EC 3.1.3.5), encoded by G_KOQ36472__46__1 [KOQ36472.1] or G_KOQ42654__46__1 [KOQ42654.1].
- H2O + DCMP → Deoxycytidine + Phosphate in the periplasm. 5'-nucleotidase (dCMP) (EC 3.1.3.5, 3.1.3.89), encoded by G_KOQ36472__46__1 [KOQ36472.1] or G_KOQ42654__46__1 [KOQ42654.1].
- H2O + CMP → Cytidine + Phosphate in the periplasm. 5'-nucleotidase (CMP) (EC 3.1.3.5, 3.1.3.91), encoded by G_KOQ36472__46__1 [KOQ36472.1] or G_KOQ42654__46__1 [KOQ42654.1].
- H2O + DTMP → Thymidine + Phosphate in the periplasm. 5'-nucleotidase (dTMP) (EC 3.1.3.35, 3.1.3.89, 3.1.3.5), encoded by G_KOQ36472__46__1 [KOQ36472.1] or G_KOQ42654__46__1 [KOQ42654.1].
- H2O + DAMP → Phosphate + Deoxyadenosine in the periplasm. 5'-nucleotidase (dAMP) (EC 3.1.3.5, 3.1.3.89), encoded by G_KOQ36472__46__1 [KOQ36472.1] or G_KOQ42654__46__1 [KOQ42654.1].
- H2O + AMP → Adenosine + Phosphate in the periplasm. 5'-nucleotidase (AMP) (EC 3.1.3.5), encoded by G_KOQ36472__46__1 [KOQ36472.1] or G_KOQ42654__46__1 [KOQ42654.1].
- H2O + GMP → Guanosine + Phosphate in the periplasm. 5'-nucleotidase (GMP) (EC 3.1.3.5), encoded by G_KOQ36472__46__1 [KOQ36472.1] or G_KOQ42654__46__1 [KOQ42654.1].
- GDP + Reduced thioredoxin → DGDP + Oxidized thioredoxin + H2O in the cytoplasm. Ribonucleoside-diphosphate reductase (GDP) (EC 1.17.4.1), encoded by G_KOQ49175__46__1 [KOQ49175.1] and G_KOQ49176__46__1 [KOQ49176.1].
- Guanine + 5-Phospho-alpha-D-ribose 1-diphosphate → Diphosphate + GMP in the cytoplasm. Guanine phosphoribosyltransferase (EC 2.4.2.8, 2.4.2.7, 2.4.2.22), encoded by G_KOQ49918__46__1 [KOQ49918.1] or G_KOQ39795__46__1 [KOQ39795.1].
- H2O + IMP → Inosine + Phosphate in the periplasm. 5'-nucleotidase (IMP) (EC 3.1.3.5, 3.1.3.99), encoded by G_KOQ36472__46__1 [KOQ36472.1] or G_KOQ42654__46__1 [KOQ42654.1].
- 2 GTP → Cyclic diguanosine monophosphate + 2 Diphosphate in the cytoplasm. Diguanylate cyclase, encoded by G_KOQ43568__46__1 [KOQ43568.1] or G_KOQ39268__46__1 [KOQ39268.1] or G_KOQ47945__46__1 [KOQ47945.1] or G_KOQ45631__46__1 [KOQ45631.1] or G_KOQ48872__46__1 [KOQ48872.1].
- 5-Phosphoguanylyl(3->5)guanosine + H2O → H+ + 2 GMP in the cytoplasm. Linear diguanylate phosphodiesterase, encoded by G_KOQ48074__46__1 [KOQ48074.1].
- 2 Flavodoxin reduced + 2 H+ + ATP → DATP + H2O + 2 Flavodoxin semi oxidized in the cytoplasm. Ribonucleoside-triphosphate reductase (ATP) (flavodoxin), encoded by G_KOQ42073__46__1 [KOQ42073.1].
- 2 Flavodoxin reduced + 2 H+ + GTP → H2O + 2 Flavodoxin semi oxidized + DGTP in the cytoplasm. Ribonucleoside-triphosphate reductase (GTP) (flavodoxin), encoded by G_KOQ42073__46__1 [KOQ42073.1].
- H+ + 2 ATP → Diphosphate + P1,P4-Bis(5'-adenosyl) tetraphosphate in the cytoplasm. Ap4A synthetase (EC 2.7.7), encoded by G_KOQ44028__46__1 [KOQ44028.1].
- H2O + P1,P4-Bis(5'-adenosyl) tetraphosphate → 2 H+ + 2 ADP in the cytoplasm. Ap4A hydrolase (EC 3.6.1.41), encoded by G_KOQ42683__46__1 [KOQ42683.1].
- NADH + Peroxyaminoacrylate → NAD+ + H2O + 3-Aminoacrylate in the cytoplasm. Peroxyaminoacrylate reductase, encoded by G_KOQ40163__46__1 [KOQ40163.1].
- H+ + H2O + 3-Aminoacrylate → Ammonium + Malonate semialdehyde in the cytoplasm. 3-aminoacrylate hydrolase (EC 3.5.1.-), encoded by G_KOQ51634__46__1 [KOQ51634.1].
- H+ + Malonate semialdehyde + NADPH → NADP+ + 3-Hydroxypropanoate in the cytoplasm. Malonic semialdehyde reductase (EC 1.1.1.298, 1.1.1.-), encoded by G_KOQ48924__46__1 [KOQ48924.1].
- Phosphoenolpyruvate + H+ + UDP → UTP + Pyruvate in the cytoplasm. Pyruvate kinase(2) (EC 2.7.1.40), encoded by G_KOQ47274__46__1 [KOQ47274.1].
- Phosphoenolpyruvate + H+ + GDP → GTP + Pyruvate in the cytoplasm. Pyruvate kinase(3) (EC 2.7.1.40), encoded by G_KOQ47274__46__1 [KOQ47274.1].
- H+ + ATP + Nicotinate D-ribonucleotide ⇌ Diphosphate + Deamino-NAD+ in the cytoplasm. Nicotinate-nucleotide adenylyltransferase (EC 2.7.7.18, 2.7.7.1), encoded by G_KOQ47334__46__1 [KOQ47334.1].
- H+ + H2O + GTP → XTP + Ammonium in the cytoplasm. GTP amine hydrolysis (spontaneous), encoded by G_KOQ49036__46__1 [KOQ49036.1].
- XTP + H2O → H+ + Diphosphate + Xanthosine 5'-phosphate in the cytoplasm. Nucleoside triphosphate pyrophosphorylase (xtp) (EC 3.6.1.66, 3.6.1.-), encoded by G_KOQ49971__46__1 [KOQ49971.1].
- ATP + H2O → H+ + Diphosphate + AMP in the cytoplasm. Nucleoside triphosphate pyrophosphorylase (atp) (EC 3.6.1.8, 3.6.1.9), encoded by G_KOQ50721__46__1 [KOQ50721.1].
- H2O + GTP → H+ + Diphosphate + GMP in the cytoplasm. Nucleoside triphosphate pyrophosphorylase (gtp) (EC 3.6.1.8, 3.6.1.-, 3.6.1.9), encoded by G_KOQ50721__46__1 [KOQ50721.1].
- 2 H+ + Carbamate → Ammonium + CO2 in the cytoplasm. Carbamate deaminase (EC 4.2.1.104, 3.5.1.110), encoded by G_KOQ48883__46__1 [KOQ48883.1].

Genes: G_KOQ44078__46__1, G_KOQ49918__46__1, G_KOQ49933__46__1, G_KOQ42610__46__1, G_KOQ50721__46__1, G_KOQ49526__46__1, G_KOQ49175__46__1, G_KOQ49176__46__1, G_KOQ38063__46__1, G_KOQ51631__46__1, G_KOQ39030__46__1, G_KOQ45933__46__1, G_KOQ36472__46__1, G_KOQ42654__46__1, G_KOQ50714__46__1, G_KOQ46612__46__1, G_KOQ44937__46__1, G_KOQ39795__46__1, G_KOQ48734__46__1, G_KOQ36134__46__1, G_KOQ49985__46__1, G_KOQ49119__46__1, G_KOQ49223__46__1, G_KOQ51194__46__1, G_KOQ42683__46__1, G_KOQ39028__46__1, G_KOQ49571__46__1, G_KOQ49392__46__1, G_KOQ41669__46__1, G_KOQ47633__46__1, G_KOQ49923__46__1, G_KOQ47085__46__1, G_KOQ43727__46__1, G_KOQ43725__46__1, G_KOQ49971__46__1, G_KOQ37944__46__1, G_KOQ41214__46__1, G_KOQ51011__46__1, G_KOQ43568__46__1, G_KOQ39268__46__1, G_KOQ47945__46__1, G_KOQ45631__46__1, G_KOQ48872__46__1, G_KOQ48074__46__1, G_KOQ42073__46__1, G_KOQ47274__46__1, G_KOQ44028__46__1, G_KOQ40163__46__1, G_KOQ47334__46__1, G_KOQ48024__46__1, G_KOQ42075__46__1, G_KOQ38755__46__1, G_KOQ49036__46__1, G_KOQ48924__46__1, G_KOQ51634__46__1, G_KOQ37809__46__1, G_KOQ40347__46__1, G_KOQ48883__46__1, G_KOQ37993__46__1